123 (SBRG/bigg_models): genome-scale metabolic model of an organism or community that the file does not name
File 123.xml in the GitHub repository SBRG/bigg_models.

The model has 2758 reactions, 2345 metabolites and 1329 genes. Metabolites by compartment: cytosol 1099, extracellular 769, periplasm 477.

Subsystems (reactions, genes):
- Exchange and demand reactions: 343, 0
- Transport, Inner Membrane: 333, 244
- Transport, Outer Membrane Porin: 271, 6
- Glycerophospholipid Metabolism: 246, 24
- Cofactor and Prosthetic Group Biosynthesis: 228, 180
- Alternate Carbon Metabolism: 198, 174
- Nucleotide Salvage Pathway: 141, 77
- Cell Envelope Biosynthesis: 132, 49
- Inorganic Ion Transport and Metabolism: 118, 77
- Lipopolysaccharide Biosynthesis / Recycling: 56, 43
- Exchange: 53, 5
- Membrane Lipid Metabolism: 52, 14
- Oxidative Phosphorylation: 49, 90
- Transport, Outer Membrane: 47, 24
- Arginine and Proline Metabolism: 41, 40
- Murein Recycling: 38, 29
- Unassigned: 27, 33
- Purine and Pyrimidine Biosynthesis: 26, 22
- Tyrosine, Tryptophan, and Phenylalanine Metabolism: 23, 24
- tRNA Charging: 22, 23
- Glycolysis/Gluconeogenesis: 22, 32
- Transport Outer Membrane Porin: 21, 6
- Transport: 20, 15
- Threonine and Lysine Metabolism: 19, 19
- Valine, Leucine, and Isoleucine Metabolism: 16, 15
- Murein Biosynthesis: 15, 10
- Citric Acid Cycle: 14, 21
- Cysteine Metabolism: 14, 25
- Methionine Metabolism: 14, 13
- Glycine and Serine Metabolism: 14, 14
- Reactions with no subsystem: 13, 9
- Nitrogen Metabolism: 13, 16
- Pentose Phosphate Pathway: 12, 12
- Aromatic Acid Breakdown: 12, 12
- Pyruvate Metabolism: 11, 28
- Alanine and Aspartate Metabolism: 10, 13
- Histidine Metabolism: 10, 9
- Methylglyoxal Metabolism: 9, 8
- Folate Metabolism: 9, 10
- Anaplerotic Reactions: 8, 10
- Transport Inner Membrane: 8, 6
- Glutamate Metabolism: 6, 10
- Inner Membrane: 5, 1
- Glyoxylate Metabolism: 4, 4
- Alternate Carbon source: 4, 6
- Lysine Metabolism: 3, 3
- iron metabolism: 2, 2
- penicillin breakdown: 2, 4
- Lipopolysaccharide Biosynthesis Recycling: 2, 6
- Transport Outer Membrane: 1, 5
- Histidine metabolism: 1, 0
- Translation: 1, 1
- Phenylalanine Metabolism: 1, 5
- Tryptophan metabolism: 1, 1
- siderophore biosynthesis: 1, 1
- purine metabolism: 1, 1

Biomass reaction Ec_biomass_iJO1366_WT_53p95M: 0.246506 L-Threonine [cytosol] + 0.209121 GTP [cytosol] + 0.133993 L-Tyrosine [cytosol] + 0.000223 S-Adenosyl-L-methionine [cytosol] + 0.000223 Thiamine diphosphate [cytosol] + 0.000279 Acetyl-CoA [cytosol] + 0.009618 phosphatidylethanolamine (dihexadec-9enoyl, n-C16:1) [cytosol] + 0.000223 Pyridoxal 5'-phosphate [cytosol] + 0.000307 nickel [cytosol] + 0.000223 Flavin adenine dinucleotide oxidized [cytosol] + 0.000223 Menaquinol 8 [cytosol] + 0.209684 L-Serine [cytosol] + 4.5e-05 Nicotinamide adenine dinucleotide - reduced [cytosol] + 0.003805 Phosphatidylglycerol (dihexadec-9-enoyl, n-C16:1) [periplasm] + 0.18569 potassium [cytosol] + 5.5e-05 Undecaprenyl diphosphate [cytosol] + 0.000223 5,10-Methylenetetrahydrofolate [cytosol] + 0.000324 Zinc [cytosol] + 0.025612 dCTP [cytosol] + 0.031798 phosphatidylethanolamine (dihexadecanoyl, n-C16:0) [periplasm] + 0.03327 Putrescine [cytosol] + 0.005707 Phosphatidylglycerol (dihexadecanoyl, n-C16:0) [cytosol] + 0.055234 L-Tryptophan [cytosol] + 0.004952 Chloride [cytosol] + 0.282306 L-Isoleucine [cytosol] + 0.333448 L-Lysine [cytosol] + 0.234232 L-Aspartate [cytosol] + 0.000112 Nicotinamide adenine dinucleotide phosphate [cytosol] + 0.001345 two linked disacharide tripeptide murein units (uncrosslinked, middle of chain) [periplasm] + 0.000223 2-Demethylmenaquinol 8 [cytosol] + 9.8e-05 Succinyl-CoA [cytosol] + 0.000116 bis-molybdopterin guanine dinucleotide [cytosol] + 0.004892 Phosphatidylglycerol (dihexadecanoyl, n-C16:0) [periplasm] + 2.5e-05 [2Fe-2S] iron-sulfur cluster [cytosol] + 7e-06 Molybdate [cytosol] + 0.000223 Riboflavin [cytosol] + 0.000223 Enterochelin [cytosol] + 54.12 ATP [cytosol] + 0.000223 Protoheme [cytosol] + 0.000335 Nicotinamide adenine dinucleotide phosphate - reduced [cytosol] + 0.000223 chorismate [cytosol] + 0.000223 10-Formyltetrahydrofolate [cytosol] + 0.214798 L-Proline [cytosol] + 0.088988 L-Cysteine [cytosol] + 0.024805 dATP [cytosol] + 0.000223 Reduced glutathione [cytosol] + 0.004439 Phosphatidylglycerol (dihexadec-9-enoyl, n-C16:1) [cytosol] + 0.012747 phosphatidylethanolamine (dioctadec-11-enoyl, n-C18:1) [periplasm] + 0.000658 Mn2+ [cytosol] + 0.012366 phosphatidylethanolamine (dihexadecanoyl, n-C16:0) [cytosol] + 2.4e-05 Co2+ [cytosol] + 0.255712 L-Glutamate [cytosol] + 0.002288 Phosphatidylglycerol (dioctadec-11-enoyl, n-C18:1) [cytosol] + 0.411184 L-Valine [cytosol] + 7e-06 molybdopterin guanine dinucleotide [cytosol] + 0.000223 5-Methyltetrahydrofolate [cytosol] + 0.001961 Phosphatidylglycerol (dioctadec-11-enoyl, n-C18:1) [periplasm] + 0.001787 Nicotinamide adenine dinucleotide [cytosol] + 0.000673 three disacharide linked murein units (tetrapeptide crosslinked tetrapeptide (A2pm->D-ala) & tetrapeptide corsslinked tetrapeptide (A2pm->D-ala)) (middle of chain) [periplasm] + 0.149336 L-Methionine [cytosol] + 0.005381 two linked disacharide tetrapeptide murein units (uncrosslinked, middle of chain) [periplasm] + 0.005448 two disacharide linked murein units, tetrapeptide corsslinked tetrapeptide (A2pm->D-ala) (middle of chain) [periplasm] + 0.129799 CTP [cytosol] + 0.140101 UTP [cytosol] + 0.000605 two disacharide linked murein units, tripeptide crosslinked tetrapeptide (A2pm->D-ala) (middle of chain) [periplasm] + 0.000248 [4Fe-4S] iron-sulfur cluster [cytosol] + 0.008151 core oligosaccharide lipid A [extracellular] + 0.255712 L-Glutamine [cytosol] + 0.499149 L-Alanine [cytosol] + 0.006744 Spermidine [cytosol] + 0.00118 cardiolipin (tetraoctadec-11-enoyl, n-C18:1) [periplasm] + 0.000168 Coenzyme A [cytosol] + 0.025612 dGTP [cytosol] + 0.002944 cardiolipin (tetrahexadecanoyl, n-C16:0) [periplasm] + 0.180021 L-Phenylalanine [cytosol] + 0.000223 Ubiquinol-8 [cytosol] + 7e-06 molybdopterin cytosine dinucleotide [cytosol] + 0.024805 dTTP [cytosol] + 0.004952 Calcium [cytosol] + 3e-06 lipoate (protein bound) [cytosol] + 0.000223 Adenosylcobalamin [cytosol] + 2e-06 Biotin [cytosol] + 0.000223 Siroheme [cytosol] + 0.000223 5,6,7,8-Tetrahydrofolate [cytosol] + 48.7529 H2O [cytosol] + 0.437778 L-Leucine [cytosol] + 0.234232 L-Asparagine [cytosol] + 0.007428 Fe3+ [cytosol] + 0.006388 Fe2+ [cytosol] + 0.28742 L-Arginine [cytosol] + 0.012379 Ammonium [cytosol] + 0.000674 Cu2+ [cytosol] + 0.595297 Glycine [cytosol] + 0.008253 magnesium [cytosol] + 0.004126 Sulfate [cytosol] + 0.092056 L-Histidine [cytosol] + 0.000223 Heme O [cytosol] + 0.004957 phosphatidylethanolamine (dioctadec-11-enoyl, n-C18:1) [cytosol] + 0.024732 phosphatidylethanolamine (dihexadec-9enoyl, n-C16:1) [periplasm] + 0.00229 cardiolipin (tetrahexadec-9-enoyl, n-C16:1) [periplasm] + 0.154187 Glycogen [cytosol] + 3.1e-05 Malonyl-CoA [cytosol] => 53.95 H+ [cytosol] + 0.749831 Diphosphate [cytosol] + 53.9459 Phosphate [cytosol] + 53.95 ADP [cytosol]

Biomass reaction Ec_biomass_iJO1366_core_53p95M: 0.253687 L-Threonine [cytosol] + 0.215096 GTP [cytosol] + 0.000223 S-Adenosyl-L-methionine [cytosol] + 0.000223 Thiamine diphosphate [cytosol] + 0.054154 phosphatidylethanolamine (dihexadec-9enoyl, n-C16:1) [cytosol] + 0.017868 phosphatidylethanolamine (dihexadecanoyl, n-C16:0) [cytosol] + 0.000323 nickel [cytosol] + 0.000223 Flavin adenine dinucleotide oxidized [cytosol] + 0.215792 L-Serine [cytosol] + 0.005205 Chloride [cytosol] + 0.450531 L-Leucine [cytosol] + 0.000223 5,10-Methylenetetrahydrofolate [cytosol] + 0.000341 Zinc [cytosol] + 0.027017 dCTP [cytosol] + 0.056843 L-Tryptophan [cytosol] + 5.5e-05 Undecaprenyl diphosphate [cytosol] + 0.153686 L-Methionine [cytosol] + 0.343161 L-Lysine [cytosol] + 0.241055 L-Aspartate [cytosol] + 0.000447 Nicotinamide adenine dinucleotide phosphate [cytosol] + 0.000122 bis-molybdopterin guanine dinucleotide [cytosol] + 7e-06 Molybdate [cytosol] + 0.000223 Riboflavin [cytosol] + 54.1248 ATP [cytosol] + 0.000223 Protoheme [cytosol] + 0.137896 L-Tyrosine [cytosol] + 0.000223 10-Formyltetrahydrofolate [cytosol] + 0.221055 L-Proline [cytosol] + 0.09158 L-Cysteine [cytosol] + 0.000223 Pyridoxal 5'-phosphate [cytosol] + 2e-06 Biotin [cytosol] + 0.423162 L-Valine [cytosol] + 0.001831 Nicotinamide adenine dinucleotide [cytosol] + 0.000691 Mn2+ [cytosol] + 0.290529 L-Isoleucine [cytosol] + 0.133508 CTP [cytosol] + 0.00026 [4Fe-4S] iron-sulfur cluster [cytosol] + 0.26316 L-Glutamine [cytosol] + 0.513689 L-Alanine [cytosol] + 0.026166 dATP [cytosol] + 2.5e-05 Co2+ [cytosol] + 0.000576 Coenzyme A [cytosol] + 0.027017 dGTP [cytosol] + 0.185265 L-Phenylalanine [cytosol] + 2.6e-05 [2Fe-2S] iron-sulfur cluster [cytosol] + 0.026166 dTTP [cytosol] + 0.26316 L-Glutamate [cytosol] + 0.144104 UTP [cytosol] + 0.000223 Siroheme [cytosol] + 0.000223 5,6,7,8-Tetrahydrofolate [cytosol] + 48.6015 H2O [cytosol] + 0.195193 potassium [cytosol] + 0.241055 L-Asparagine [cytosol] + 0.007808 Fe3+ [cytosol] + 0.006715 Fe2+ [cytosol] + 0.295792 L-Arginine [cytosol] + 0.013013 Ammonium [cytosol] + 0.000709 Cu2+ [cytosol] + 0.612638 Glycine [cytosol] + 0.008675 magnesium [cytosol] + 0.004338 Sulfate [cytosol] + 0.094738 L-Histidine [cytosol] + 0.000223 2-Octaprenyl-6-hydroxyphenol [cytosol] + 0.013894 two disacharide linked murein units, pentapeptide crosslinked tetrapeptide (A2pm->D-ala) (middle of chain) [periplasm] + 0.02106 phosphatidylethanolamine (dihexadec-9enoyl, n-C16:1) [periplasm] + 0.005205 Calcium [cytosol] + 0.019456 KDO(2)-lipid IV(A) [extracellular] + 0.045946 phosphatidylethanolamine (dihexadecanoyl, n-C16:0) [periplasm] => 53.95 H+ [cytosol] + 53.9457 Phosphate [cytosol] + 53.95 ADP [cytosol] + 0.773903 Diphosphate [cytosol]